One subsystem of AGORA2 Lactococcus garvieae UNIUD074, a genome-scale metabolic model of Lactococcus garvieae UNIUD074, version 2.01: 5 reactions and 8 genes.
Reactions are grouped by the subsystem they have in other AGORA2 strains.

1. N2-(D-1-carboxylethyl)-L-lysine:NADP+ oxidoreductase (L-lysine-forming)
   H2O + Lysopine + NADP+ <-> H+ + L-lysine + NADPH + Pyruvate  (cytoplasm)
   Genes: WP_019299359.1 or GEQ_RS0102255 or GEQ_RS0105725 or proC

2. 4-hydroxy-tetrahydrodipicolinate synthase
   L-Aspartate 4-semialdehyde + Pyruvate <-> 4-hydroxy-tetrahydrodipicolinate + H2O + H+  (cytoplasm)
   Genes: 1017266.3.1241.peg

3. diaminopimelate decarboxylase, EC 4.1.1.20
   meso-2,6-Diaminoheptanedioate + H+ -> CO2 + L-lysine  (cytoplasm)
   Genes: 1017266.3.1733_21.peg or 1017266.3.730_21.peg

4. dihydrodipicolinate reductase (NADPH), EC 1.3.1.26
   2,3-Dihydrodipicolinate + H+ + NADPH -> NADP+ + 2,3,4,5-Tetrahydrodipicolinate  (cytoplasm)
   Genes: WP_004257435.1

5. 2,3,4,5-Tetrahydrodipicolinate:NAD+ oxidoreductase
   NAD+ + 2,3,4,5-Tetrahydrodipicolinate <-> 2,3-Dihydrodipicolinate + H+ + NADH  (cytoplasm)
   Genes: WP_004257435.1

Subsystem: Lysine metabolism